EMBL GEMs Bdellovibrio bacteriovorus HD100: Glycerophospholipid metabolism
Organism: Bdellovibrio bacteriovorus HD100
112 reactions and 19 genes.
The model file names no subsystems; reactions are grouped by the subsystem or pathway that their identifiers have in BiGG, VMH, KEGG or MetaCyc, so a group may be only a fragment of its pathway.

1. 2-acyl-glycerophospho-ethanolamine acyltransferase (n-C16:0) (2AGPEAT160), EC 2.3.1.40
   2-Acyl-sn-glycero-3-phosphoethanolamine (n-C16:0) + ATP + Hexadecanoate (n-C16:0) → AMP + Phosphatidylethanolamine (dihexadecanoyl, n-C16:0) + Diphosphate  (cytosol)
   Genes: BD_RS13245 [WP_011165276_1]

2. Glycerophosphodiester phosphodiesterase (Glycerophosphoethanolamine) (GPDDA2), EC 3.1.4.46
   Sn-Glycero-3-phosphoethanolamine + H2O → Ethanolamine + Glycerol 3-phosphate + H+  (cytosol)
   Genes: WP_011163879.1 or BD_RS10050 [WP_011164635_1] or BD_RS12890 [WP_011165203_1]

3. Glycerol-3-phosphate acyltransferase (C12:0) (G3PAT120), EC 2.3.1.15
   Dodecanoyl-ACP (n-C12:0ACP) + Glycerol 3-phosphate → 1-dodecanoyl-sn-glycerol 3-phosphate + Acyl carrier protein  (cytosol)

4. 1-tetradecanoyl-sn-glycerol 3-phosphate O-acyltransferase (n-C12:0) (AGPAT120), EC 2.3.1.51
   1-dodecanoyl-sn-glycerol 3-phosphate + Dodecanoyl-ACP (n-C12:0ACP) → Acyl carrier protein + 1,2-didodecanoyl-sn-glycerol 3-phosphate  (cytosol)
   Genes: BD_RS08410 [WP_011164304_1]

5. CDP-diacylglycerol synthetase (n-C12:0) (DASYN120), EC 2.7.7.41
   CTP + H+ + 1,2-didodecanoyl-sn-glycerol 3-phosphate → CDP-1,2-didodecanoylglycerol + Diphosphate  (cytosol)
   Genes: BD_RS13240 [WP_011165275_1] or WP_011166089.1

6. CDP-Diacylglycerol pyrophostatase (n-C12:0) (CDAPPA120), EC 3.6.1.26
   CDP-1,2-didodecanoylglycerol + H2O → CMP + 2 H+ + 1,2-didodecanoyl-sn-glycerol 3-phosphate  (cytosol)
   Genes: BD_RS02370 [WP_011163097_1]

7. Phosphatidylglycerol synthase (n-C12:0) (PGSA120), EC 2.7.8.5
   CDP-1,2-didodecanoylglycerol + Glycerol 3-phosphate → CMP + H+ + Phosphatidylglycerophosphate (didodecanoyl, n-C12:0)  (cytosol)
   Genes: pgsA [WP_011164370_1]

8. Phosphatidylglycerol phosphate phosphatase (n-C14:0) (PGPP120), EC 3.1.3.27
   H2O + Phosphatidylglycerophosphate (didodecanoyl, n-C12:0) → Phosphatidylglycerol (didodecanoyl, n-C12:0) + Phosphate  (cytosol)
   Genes: BD_RS02340 [WP_011163090_1] or BD_RS11130 [WP_011164849_1]

9. Phosphatidylserine syntase (n-C12:0) (PSSA120), EC 2.7.8.8
   CDP-1,2-didodecanoylglycerol + L-Serine → CMP + H+ + Phosphatidylserine (didodecanoyl, n-C12:0)  (cytosol)
   Genes: pssA [WP_011163066_1] or BD_RS05705 [WP_011163757_1]

10. Phosphatidylserine decarboxylase (n-C12:0) (PSD120), EC 4.1.1.65
   H+ + Phosphatidylserine (didodecanoyl, n-C12:0) → CO2 + Phosphatidylethanolamine (didodecanoyl, n-C12:0)  (cytosol)
   Genes: WP_011164316.1

11. Glycerol-3-phosphate acyltransferase (C14:0) (G3PAT140), EC 2.3.1.15
   Glycerol 3-phosphate + Myristoyl-ACP (n-C14:0ACP) → 1-tetradecanoyl-sn-glycerol 3-phosphate + Acyl carrier protein  (cytosol)

12. 1-tetradecanoyl-sn-glycerol 3-phosphate O-acyltransferase (n-C14:0) (AGPAT140), EC 2.3.1.51
   1-tetradecanoyl-sn-glycerol 3-phosphate + Myristoyl-ACP (n-C14:0ACP) → Acyl carrier protein + 1,2-ditetradecanoyl-sn-glycerol 3-phosphate  (cytosol)
   Genes: BD_RS08410 [WP_011164304_1]

13. CDP-diacylglycerol synthetase (n-C14:0) (DASYN140), EC 2.7.7.41
   CTP + H+ + 1,2-ditetradecanoyl-sn-glycerol 3-phosphate → CDP-1,2-ditetradecanoylglycerol + Diphosphate  (cytosol)
   Genes: BD_RS13240 [WP_011165275_1] or WP_011166089.1

14. CDP-Diacylglycerol pyrophostatase (n-C14:0) (CDAPPA140), EC 3.6.1.26
   CDP-1,2-ditetradecanoylglycerol + H2O → CMP + 2 H+ + 1,2-ditetradecanoyl-sn-glycerol 3-phosphate  (cytosol)
   Genes: BD_RS02370 [WP_011163097_1]

15. Phosphatidylglycerol synthase (n-C14:0) (PGSA140)
   CDP-1,2-ditetradecanoylglycerol + Glycerol 3-phosphate → CMP + H+ + Phosphatidylglycerophosphate (ditetradecanoyl, n-C14:0)  (cytosol)
   Genes: pgsA [WP_011164370_1]

16. Phosphatidylglycerol phosphate phosphatase (n-C14:0) (PGPP140)
   H2O + Phosphatidylglycerophosphate (ditetradecanoyl, n-C14:0) → Phosphatidylglycerol (ditetradecanoyl, n-C14:0) + Phosphate  (cytosol)
   Genes: BD_RS02340 [WP_011163090_1] or BD_RS11130 [WP_011164849_1]

17. Phosphatidylserine syntase (n-C14:0) (PSSA140)
   CDP-1,2-ditetradecanoylglycerol + L-Serine → CMP + H+ + Phosphatidylserine (ditetradecanoyl, n-C14:0)  (cytosol)
   Genes: pssA [WP_011163066_1]

18. Phosphatidylserine decarboxylase (n-C14:0) (PSD140)
   H+ + Phosphatidylserine (ditetradecanoyl, n-C14:0) → CO2 + Phosphatidylethanolamine (ditetradecanoyl, n-C14:0)  (cytosol)
   Genes: WP_011164316.1

19. Glycerol-3-phosphate acyltransferase (C14:1) (G3PAT141), EC 2.3.1.15
   Glycerol 3-phosphate + Cis-tetradec-7-enoyl-[acyl-carrier protein] (n-C14:1) → 1-tetradec-7-enoyl-sn-glycerol 3-phosphate + Acyl carrier protein  (cytosol)

20. 1-tetradec-7-enoyl-sn-glycerol 3-phosphate O-acyltransferase (n-C14:1) (AGPAT141), EC 2.3.1.51
   1-tetradec-7-enoyl-sn-glycerol 3-phosphate + Cis-tetradec-7-enoyl-[acyl-carrier protein] (n-C14:1) → Acyl carrier protein + 1,2-ditetradec-7-enoyl-sn-glycerol 3-phosphate  (cytosol)
   Genes: BD_RS08410 [WP_011164304_1]

21. CDP-diacylglycerol synthetase (n-C14:1) (DASYN141), EC 2.7.7.41
   CTP + H+ + 1,2-ditetradec-7-enoyl-sn-glycerol 3-phosphate → CDP-1,2-ditetradec-7-enoylglycerol + Diphosphate  (cytosol)
   Genes: BD_RS13240 [WP_011165275_1] or WP_011166089.1

22. CDP-Diacylglycerol pyrophostatase (n-C14:1) (CDAPPA141), EC 3.6.1.26
   CDP-1,2-ditetradec-7-enoylglycerol + H2O → CMP + 2 H+ + 1,2-ditetradec-7-enoyl-sn-glycerol 3-phosphate  (cytosol)
   Genes: BD_RS02370 [WP_011163097_1]

23. Phosphatidylglycerol synthase (n-C14:1) (PGSA141)
   CDP-1,2-ditetradec-7-enoylglycerol + Glycerol 3-phosphate → CMP + H+ + Phosphatidylglycerophosphate (ditetradec-7-enoyl, n-C14:1)  (cytosol)
   Genes: pgsA [WP_011164370_1]

24. Phosphatidylglycerol phosphate phosphatase (n-C14:1) (PGPP141)
   H2O + Phosphatidylglycerophosphate (ditetradec-7-enoyl, n-C14:1) → Phosphatidylglycerol (ditetradec-7-enoyl, n-C14:1) + Phosphate  (cytosol)
   Genes: BD_RS02340 [WP_011163090_1] or BD_RS11130 [WP_011164849_1]

25. Phosphatidylserine syntase (n-C14:1) (PSSA141)
   CDP-1,2-ditetradec-7-enoylglycerol + L-Serine → CMP + H+ + Phosphatidylserine (ditetradec-7-enoyl, n-C14:1)  (cytosol)
   Genes: pssA [WP_011163066_1]

26. Phosphatidylserine decarboxylase (n-C14:1) (PSD141)
   H+ + Phosphatidylserine (ditetradec-7-enoyl, n-C14:1) → CO2 + Phosphatidylethanolamine (ditetradec-7-enoyl, n-C14:1)  (cytosol)
   Genes: WP_011164316.1

27. Glycerol-3-phosphate acyltransferase (C16:0) (G3PAT160), EC 2.3.1.15
   Glycerol 3-phosphate + Palmitoyl-ACP (n-C16:0ACP) → 1-hexadecanoyl-sn-glycerol 3-phosphate + Acyl carrier protein  (cytosol)

28. 1-hexadecanoyl-sn-glycerol 3-phosphate O-acyltransferase (n-C16:0) (AGPAT160), EC 2.3.1.51
   1-hexadecanoyl-sn-glycerol 3-phosphate + Palmitoyl-ACP (n-C16:0ACP) → Acyl carrier protein + 1,2-dihexadecanoyl-sn-glycerol 3-phosphate  (cytosol)
   Genes: BD_RS01630 [WP_011162943_1] or BD_RS08410 [WP_011164304_1] or BD_RS13245 [WP_011165276_1]

29. CDP-diacylglycerol synthetase (n-C16:0) (DASYN160), EC 2.7.7.41
   CTP + H+ + 1,2-dihexadecanoyl-sn-glycerol 3-phosphate → CDP-1,2-dihexadecanoylglycerol + Diphosphate  (cytosol)
   Genes: BD_RS13240 [WP_011165275_1] or WP_011166089.1

30. CDP-Diacylglycerol pyrophostatase (n-C16:0) (CDAPPA160), EC 3.6.1.26
   CDP-1,2-dihexadecanoylglycerol + H2O → CMP + 2 H+ + 1,2-dihexadecanoyl-sn-glycerol 3-phosphate  (cytosol)
   Genes: BD_RS02370 [WP_011163097_1]

31. Phosphatidylglycerol synthase (n-C16:0) (PGSA160), EC 2.7.8.5
   CDP-1,2-dihexadecanoylglycerol + Glycerol 3-phosphate → CMP + H+ + Phosphatidylglycerophosphate (dihexadecanoyl, n-C16:0)  (cytosol)
   Genes: pgsA [WP_011164370_1]

32. Phosphatidylglycerol phosphate phosphatase (n-C16:0) (PGPP160), EC 3.1.3.27
   H2O + Phosphatidylglycerophosphate (dihexadecanoyl, n-C16:0) → Phosphatidylglycerol (dihexadecanoyl, n-C16:0) + Phosphate  (cytosol)
   Genes: BD_RS02340 [WP_011163090_1] or BD_RS11130 [WP_011164849_1]

33. Phosphatidylserine syntase (n-C16:0) (PSSA160), EC 2.7.8.8
   CDP-1,2-dihexadecanoylglycerol + L-Serine → CMP + H+ + Phosphatidylserine (dihexadecanoyl, n-C16:0)  (cytosol)
   Genes: pssA [WP_011163066_1] or BD_RS05705 [WP_011163757_1]

34. Phosphatidylserine decarboxylase (n-C16:0) (PSD160), EC 4.1.1.65
   H+ + Phosphatidylserine (dihexadecanoyl, n-C16:0) → CO2 + Phosphatidylethanolamine (dihexadecanoyl, n-C16:0)  (cytosol)
   Genes: WP_011164316.1

35. Glycerol-3-phosphate acyltransferase (C16:1) (G3PAT161), EC 2.3.1.15
   Glycerol 3-phosphate + Cis-hexadec-9-enoyl-[acyl-carrier protein] (n-C16:1) → 1-hexadec-9-enoyl-sn-glycerol 3-phosphate + Acyl carrier protein  (cytosol)

36. 1-hexadec-7-enoyl-sn-glycerol 3-phosphate O-acyltransferase (n-C16:1) (AGPAT161), EC 2.3.1.51
   1-hexadec-9-enoyl-sn-glycerol 3-phosphate + Cis-hexadec-9-enoyl-[acyl-carrier protein] (n-C16:1) → Acyl carrier protein + 1,2-dihexadec-9-enoyl-sn-glycerol 3-phosphate  (cytosol)
   Genes: BD_RS08410 [WP_011164304_1] or BD_RS13245 [WP_011165276_1]

37. CDP-diacylglycerol synthetase (n-C16:1) (DASYN161), EC 2.7.7.41
   CTP + H+ + 1,2-dihexadec-9-enoyl-sn-glycerol 3-phosphate → CDP-1,2-dihexadec-9-enoylglycerol + Diphosphate  (cytosol)
   Genes: BD_RS13240 [WP_011165275_1] or WP_011166089.1

38. CDP-Diacylglycerol pyrophostatase (n-C16:1) (CDAPPA161), EC 3.6.1.26
   CDP-1,2-dihexadec-9-enoylglycerol + H2O → CMP + 2 H+ + 1,2-dihexadec-9-enoyl-sn-glycerol 3-phosphate  (cytosol)
   Genes: BD_RS02370 [WP_011163097_1]

39. Phosphatidylglycerol synthase (n-C16:1) (PGSA161), EC 2.7.8.5
   CDP-1,2-dihexadec-9-enoylglycerol + Glycerol 3-phosphate → CMP + H+ + Phosphatidylglycerophosphate (dihexadec-9-enoyl, n-C16:1)  (cytosol)
   Genes: pgsA [WP_011164370_1]

40. Phosphatidylglycerol phosphate phosphatase (n-C16:1) (PGPP161), EC 3.1.3.27
   H2O + Phosphatidylglycerophosphate (dihexadec-9-enoyl, n-C16:1) → Phosphatidylglycerol (dihexadec-9-enoyl, n-C16:1) + Phosphate  (cytosol)
   Genes: BD_RS02340 [WP_011163090_1] or BD_RS11130 [WP_011164849_1]

41. Phosphatidylserine syntase (n-C16:1) (PSSA161), EC 2.7.8.8
   CDP-1,2-dihexadec-9-enoylglycerol + L-Serine → CMP + H+ + Phosphatidylserine (dihexadec-9-enoyl, n-C16:1)  (cytosol)
   Genes: pssA [WP_011163066_1] or BD_RS05705 [WP_011163757_1]

42. Phosphatidylserine decarboxylase (n-C16:1) (PSD161), EC 4.1.1.65
   H+ + Phosphatidylserine (dihexadec-9-enoyl, n-C16:1) → CO2 + Phosphatidylethanolamine (dihexadec-9enoyl, n-C16:1)  (cytosol)
   Genes: WP_011164316.1

43. Glycerol-3-phosphate acyltransferase (C18:0) (G3PAT180), EC 2.3.1.15
   Glycerol 3-phosphate + Octadecanoyl-ACP (n-C18:0ACP) → 1-octadecanoyl-sn-glycerol 3-phosphate + Acyl carrier protein  (cytosol)

44. 1-octadecanoyl-sn-glycerol 3-phosphate O-acyltransferase (n-C18:0) (AGPAT180), EC 2.3.1.51
   1-octadecanoyl-sn-glycerol 3-phosphate + Octadecanoyl-ACP (n-C18:0ACP) → Acyl carrier protein + 1,2-dioctadecanoyl-sn-glycerol 3-phosphate  (cytosol)
   Genes: BD_RS08410 [WP_011164304_1] or BD_RS13245 [WP_011165276_1]

45. CDP-diacylglycerol synthetase (n-C18:0) (DASYN180), EC 2.7.7.41
   CTP + H+ + 1,2-dioctadecanoyl-sn-glycerol 3-phosphate → CDP-1,2-dioctadecanoylglycerol + Diphosphate  (cytosol)
   Genes: BD_RS13240 [WP_011165275_1] or WP_011166089.1

46. CDP-Diacylglycerol pyrophostatase (n-C18:0) (CDAPPA180), EC 3.6.1.26
   CDP-1,2-dioctadecanoylglycerol + H2O → CMP + 2 H+ + 1,2-dioctadecanoyl-sn-glycerol 3-phosphate  (cytosol)
   Genes: BD_RS02370 [WP_011163097_1]

47. Phosphatidate phosphatase (n-C18:0) (PAPA180)
   H2O + 1,2-dioctadecanoyl-sn-glycerol 3-phosphate → 1,2-Diacyl-sn-glycerol (dioctadecanoyl, n-C18:0) + Phosphate  (cytosol)
   Genes: BD_RS11130 [WP_011164849_1]

48. Diacylglycerol kinase (n-C18:0) (DAGK180)
   1,2-Diacyl-sn-glycerol (dioctadecanoyl, n-C18:0) + ATP → ADP + H+ + 1,2-dioctadecanoyl-sn-glycerol 3-phosphate  (cytosol)

49. Phosphatidylglycerol synthase (n-C18:0) (PGSA180), EC 2.7.8.5
   CDP-1,2-dioctadecanoylglycerol + Glycerol 3-phosphate → CMP + H+ + Phosphatidylglycerophosphate (dioctadecanoyl, n-C18:0)  (cytosol)
   Genes: pgsA [WP_011164370_1]

50. Phosphatidylglycerol phosphate phosphatase (n-C18:0) (PGPP180), EC 3.1.3.27
   H2O + Phosphatidylglycerophosphate (dioctadecanoyl, n-C18:0) → Phosphatidylglycerol (dioctadecanoyl, n-C18:0) + Phosphate  (cytosol)
   Genes: BD_RS02340 [WP_011163090_1] or BD_RS11130 [WP_011164849_1]

51. Phosphatidylserine syntase (n-C18:0) (PSSA180), EC 2.7.8.8
   CDP-1,2-dioctadecanoylglycerol + L-Serine → CMP + H+ + Phosphatidylserine (dioctadecanoyl, n-C18:0)  (cytosol)
   Genes: pssA [WP_011163066_1] or BD_RS05705 [WP_011163757_1]

52. Phosphatidylserine decarboxylase (n-C18:0) (PSD180), EC 4.1.1.65
   H+ + Phosphatidylserine (dioctadecanoyl, n-C18:0) → CO2 + Phosphatidylethanolamine (dioctadecanoyl, n-C18:0)  (cytosol)
   Genes: WP_011164316.1

53. Glycerol-3-phosphate acyltransferase (C18:1) (G3PAT181), EC 2.3.1.15
   Glycerol 3-phosphate + Cis-octadec-11-enoyl-[acyl-carrier protein] (n-C18:1) → 1-octadec-11-enoyl-sn-glycerol 3-phosphate + Acyl carrier protein  (cytosol)

54. 1-octadec-7-enoyl-sn-glycerol 3-phosphate O-acyltransferase (n-C18:1) (AGPAT181), EC 2.3.1.51
   1-octadec-11-enoyl-sn-glycerol 3-phosphate + Cis-octadec-11-enoyl-[acyl-carrier protein] (n-C18:1) → Acyl carrier protein + 1,2-dioctadec-11-enoyl-sn-glycerol 3-phosphate  (cytosol)
   Genes: BD_RS08410 [WP_011164304_1] or BD_RS13245 [WP_011165276_1]

55. CDP-diacylglycerol synthetase (n-C18:1) (DASYN181), EC 2.7.7.41
   CTP + H+ + 1,2-dioctadec-11-enoyl-sn-glycerol 3-phosphate → CDP-1,2-dioctadec-11-enoylglycerol + Diphosphate  (cytosol)
   Genes: BD_RS13240 [WP_011165275_1] or WP_011166089.1

56. CDP-Diacylglycerol pyrophostatase (n-C18:1) (CDAPPA181), EC 3.6.1.26
   CDP-1,2-dioctadec-11-enoylglycerol + H2O → CMP + 2 H+ + 1,2-dioctadec-11-enoyl-sn-glycerol 3-phosphate  (cytosol)
   Genes: BD_RS02370 [WP_011163097_1]

57. Phosphatidylglycerol synthase (n-C18:1) (PGSA181), EC 2.7.8.5
   CDP-1,2-dioctadec-11-enoylglycerol + Glycerol 3-phosphate → CMP + H+ + Phosphatidylglycerophosphate (dioctadec-11-enoyl, n-C18:1)  (cytosol)
   Genes: pgsA [WP_011164370_1]

58. Phosphatidylglycerol phosphate phosphatase (n-C18:1) (PGPP181), EC 3.1.3.27
   H2O + Phosphatidylglycerophosphate (dioctadec-11-enoyl, n-C18:1) → Phosphatidylglycerol (dioctadec-11-enoyl, n-C18:1) + Phosphate  (cytosol)
   Genes: BD_RS02340 [WP_011163090_1] or BD_RS11130 [WP_011164849_1]

59. Phosphatidylserine syntase (n-C18:1) (PSSA181), EC 2.7.8.8
   CDP-1,2-dioctadec-11-enoylglycerol + L-Serine → CMP + H+ + Phosphatidylserine (dioctadec-11-enoyl, n-C18:1)  (cytosol)
   Genes: pssA [WP_011163066_1] or BD_RS05705 [WP_011163757_1]

60. Phosphatidylserine decarboxylase (n-C18:1) (PSD181), EC 4.1.1.65
   H+ + Phosphatidylserine (dioctadec-11-enoyl, n-C18:1) → CO2 + Phosphatidylethanolamine (dioctadec-11-enoyl, n-C18:1)  (cytosol)
   Genes: WP_011164316.1

61. Glycerol 3 phosphate dehydrogenase  menaquinone 7 (G3PD4)
   Glycerol 3-phosphate + Menaquinone 7 → Dihydroxyacetone phosphate + Menaquinol 7  (cytosol)
   Genes: BD_RS00960 [WP_011162812_1]

62. Glycerophosphodiester phosphodiesterase (Glycerophosphoglycerol) (GPDDA4), EC 3.1.4.46
   Glycerophosphoglycerol + H2O → Glycerol + Glycerol 3-phosphate + H+  (cytosol)
   Genes: WP_011163879.1 or BD_RS12890 [WP_011165203_1]

63. Phosphatidylglycerol phosphate phosphatase (periplasm, n-C14:0) (PGPP120pp), EC 3.1.3.27
   H2O + Phosphatidylglycerophosphate (didodecanoyl, n-C12:0) → Phosphatidylglycerol (didodecanoyl, n-C12:0) + Phosphate  (periplasm)
   Genes: BD_RS02340 [WP_011163090_1] or BD_RS11130 [WP_011164849_1]

64. Cardiolipin synthase (periplasmic, n-C12:0) (CLPNS120pp)
   2 Phosphatidylglycerol (didodecanoyl, n-C12:0) ⇌ Cardiolipin (tetradodecanoyl, n-C12:0) + Glycerol  (periplasm)
   Genes: WP_011163032.1 or BD_RS10940 [WP_011164810_1]

65. Cardiolipin hydrolase (periplasm, n-C12:0) (CLPNH120pp)
   Cardiolipin (tetradodecanoyl, n-C12:0) + H2O → H+ + 1,2-didodecanoyl-sn-glycerol 3-phosphate + Phosphatidylglycerol (didodecanoyl, n-C12:0)  (periplasm)

66. Phospholipase A2 (phosphatidate, n-C12:0) (periplasm) (PLIPA2A120pp), EC 3.1.1.4
   H2O + 1,2-didodecanoyl-sn-glycerol 3-phosphate → 1-dodecanoyl-sn-glycerol 3-phosphate + Dodecanoate (n-C12:0) + H+  (periplasm)

67. Lysophospholipase L1 (2-acylglycerophosphotidate, n-C12:0) (periplasm) (LPLIPAL1A120pp), EC 3.1.1.5
   1-dodecanoyl-sn-glycerol 3-phosphate + H2O → Dodecanoate (n-C12:0) + Glycerol 3-phosphate + H+  (periplasm)
   Genes: BD_RS01595 [WP_011162936_1]

68. Cardiolipin synthase (periplasmic, n-C14:0) (CLPNS140pp)
   2 Phosphatidylglycerol (ditetradecanoyl, n-C14:0) ⇌ Cardiolipin (tetratetradecanoyl, n-C14:0) + Glycerol  (periplasm)
   Genes: WP_011163032.1 or BD_RS10940 [WP_011164810_1]

69. Cardiolipin hydrolase (periplasm, n-C14:0) (CLPNH140pp)
   Cardiolipin (tetratetradecanoyl, n-C14:0) + H2O → H+ + 1,2-ditetradecanoyl-sn-glycerol 3-phosphate + Phosphatidylglycerol (ditetradecanoyl, n-C14:0)  (periplasm)

70. Phospholipase A2 (phosphatidate, n-C14:0) (periplasm) (PLIPA2A140pp), EC 3.1.1.4
   H2O + 1,2-ditetradecanoyl-sn-glycerol 3-phosphate → 1-tetradecanoyl-sn-glycerol 3-phosphate + H+ + Tetradecanoate (n-C14:0)  (periplasm)

71. Lysophospholipase L1 (2-acylglycerophosphotidate, n-C14:0) (periplasm) (LPLIPAL1A140pp), EC 3.1.1.5
   1-tetradecanoyl-sn-glycerol 3-phosphate + H2O → Glycerol 3-phosphate + H+ + Tetradecanoate (n-C14:0)  (periplasm)
   Genes: BD_RS01595 [WP_011162936_1]

72. Cardiolipin synthase (periplasmic, n-C14:1) (CLPNS141pp)
   2 Phosphatidylglycerol (ditetradec-7-enoyl, n-C14:1) ⇌ Cardiolipin (tetratetradec-7-enoyl, n-C14:1) + Glycerol  (periplasm)
   Genes: WP_011163032.1 or BD_RS10940 [WP_011164810_1]

73. Cardiolipin hydrolase (periplasm, n-C14:1) (CLPNH141pp)
   Cardiolipin (tetratetradec-7-enoyl, n-C14:1) + H2O → H+ + 1,2-ditetradec-7-enoyl-sn-glycerol 3-phosphate + Phosphatidylglycerol (ditetradec-7-enoyl, n-C14:1)  (periplasm)

74. Phospholipase A2 (phosphatidate, n-C14:1) (periplasm) (PLIPA2A141pp), EC 3.1.1.4
   H2O + 1,2-ditetradec-7-enoyl-sn-glycerol 3-phosphate → 1-tetradec-7-enoyl-sn-glycerol 3-phosphate + H+ + Tetradecenoate (n-C14:1)  (periplasm)

75. Lysophospholipase L1 (2-acylglycerophosphotidate, n-C14:1) (periplasm) (LPLIPAL1A141pp), EC 3.1.1.5
   1-tetradec-7-enoyl-sn-glycerol 3-phosphate + H2O → Glycerol 3-phosphate + H+ + Tetradecenoate (n-C14:1)  (periplasm)
   Genes: BD_RS01595 [WP_011162936_1]

76. Cardiolipin synthase (periplasmic, n-C16:0) (CLPNS160pp)
   2 Phosphatidylglycerol (dihexadecanoyl, n-C16:0) ⇌ Cardiolipin (tetrahexadecanoyl, n-C16:0) + Glycerol  (periplasm)
   Genes: WP_011163032.1 or BD_RS10940 [WP_011164810_1]

77. Cardiolipin hydrolase (periplasm, n-C16:0) (CLPNH160pp)
   Cardiolipin (tetrahexadecanoyl, n-C16:0) + H2O → H+ + 1,2-dihexadecanoyl-sn-glycerol 3-phosphate + Phosphatidylglycerol (dihexadecanoyl, n-C16:0)  (periplasm)

78. Phospholipase A2 (phosphatidate, n-C16:0) (periplasm) (PLIPA2A160pp), EC 3.1.1.4
   H2O + 1,2-dihexadecanoyl-sn-glycerol 3-phosphate → 1-hexadecanoyl-sn-glycerol 3-phosphate + H+ + Hexadecanoate (n-C16:0)  (periplasm)

79. Lysophospholipase L1 (2-acylglycerophosphotidate, n-C16:0) (periplasm) (LPLIPAL1A160pp), EC 3.1.1.5
   1-hexadecanoyl-sn-glycerol 3-phosphate + H2O → Glycerol 3-phosphate + H+ + Hexadecanoate (n-C16:0)  (periplasm)
   Genes: BD_RS01595 [WP_011162936_1]

80. Cardiolipin synthase (periplasmic, n-C16:1) (CLPNS161pp)
   2 Phosphatidylglycerol (dihexadec-9-enoyl, n-C16:1) ⇌ Cardiolipin (tetrahexadec-9-enoyl, n-C16:1) + Glycerol  (periplasm)
   Genes: WP_011163032.1 or BD_RS10940 [WP_011164810_1]

81. Cardiolipin hydrolase (periplasm, n-C16:1) (CLPNH161pp)
   Cardiolipin (tetrahexadec-9-enoyl, n-C16:1) + H2O → H+ + 1,2-dihexadec-9-enoyl-sn-glycerol 3-phosphate + Phosphatidylglycerol (dihexadec-9-enoyl, n-C16:1)  (periplasm)

82. Phospholipase A2 (phosphatidate, n-C16:1) (periplasm) (PLIPA2A161pp)
   H2O + 1,2-dihexadec-9-enoyl-sn-glycerol 3-phosphate → 1-hexadec-9-enoyl-sn-glycerol 3-phosphate + H+ + Hexadecenoate (n-C16:1)  (periplasm)

83. Lysophospholipase L1 (2-acylglycerophosphotidate, n-C16:1) (periplasm) (LPLIPAL1A161pp)
   1-hexadec-9-enoyl-sn-glycerol 3-phosphate + H2O → Glycerol 3-phosphate + H+ + Hexadecenoate (n-C16:1)  (periplasm)
   Genes: BD_RS01595 [WP_011162936_1]

84. Cardiolipin synthase (periplasmic, n-C18:0) (CLPNS180pp)
   2 Phosphatidylglycerol (dioctadecanoyl, n-C18:0) ⇌ Cardiolipin (tetraoctadecanoyl, n-C18:0) + Glycerol  (periplasm)
   Genes: WP_011163032.1 or BD_RS10940 [WP_011164810_1]

85. Cardiolipin hydrolase (periplasm, n-C18:0) (CLPNH180pp)
   Cardiolipin (tetraoctadecanoyl, n-C18:0) + H2O → H+ + 1,2-dioctadecanoyl-sn-glycerol 3-phosphate + Phosphatidylglycerol (dioctadecanoyl, n-C18:0)  (periplasm)

86. Phosphatidate phosphatase (periplasmic, n-C18:0) (PAPA180pp)
   H2O + 1,2-dioctadecanoyl-sn-glycerol 3-phosphate → 1,2-Diacyl-sn-glycerol (dioctadecanoyl, n-C18:0) + Phosphate  (periplasm)
   Genes: BD_RS11130 [WP_011164849_1]

87. Phospholipase A2 (phosphatidate, n-C18:0) (periplasm) (PLIPA2A180pp), EC 3.1.1.4
   H2O + 1,2-dioctadecanoyl-sn-glycerol 3-phosphate → 1-octadecanoyl-sn-glycerol 3-phosphate + H+ + Octadecanoate (n-C18:0)  (periplasm)

88. Lysophospholipase L1 (2-acylglycerophosphotidate, n-C18:0) (periplasm) (LPLIPAL1A180pp), EC 3.1.1.5
   1-octadecanoyl-sn-glycerol 3-phosphate + H2O → Glycerol 3-phosphate + H+ + Octadecanoate (n-C18:0)  (periplasm)
   Genes: BD_RS01595 [WP_011162936_1]

89. Cardiolipin synthase (periplasmic, n-C18:1) (CLPNS181pp)
   2 Phosphatidylglycerol (dioctadec-11-enoyl, n-C18:1) ⇌ Cardiolipin (tetraoctadec-11-enoyl, n-C18:1) + Glycerol  (periplasm)
   Genes: WP_011163032.1 or BD_RS10940 [WP_011164810_1]

90. Cardiolipin hydrolase (periplasm, n-C18:1) (CLPNH181pp)
   Cardiolipin (tetraoctadec-11-enoyl, n-C18:1) + H2O → H+ + 1,2-dioctadec-11-enoyl-sn-glycerol 3-phosphate + Phosphatidylglycerol (dioctadec-11-enoyl, n-C18:1)  (periplasm)

91. Phospholipase A2 (phosphatidate, n-C18:1) (periplasm) (PLIPA2A181pp)
   H2O + 1,2-dioctadec-11-enoyl-sn-glycerol 3-phosphate → 1-octadec-11-enoyl-sn-glycerol 3-phosphate + H+ + Octadecenoate (n-C18:1)  (periplasm)

92. Lysophospholipase L1 (2-acylglycerophosphotidate, n-C18:1) (periplasm) (LPLIPAL1A181pp)
   1-octadec-11-enoyl-sn-glycerol 3-phosphate + H2O → Glycerol 3-phosphate + H+ + Octadecenoate (n-C18:1)  (periplasm)
   Genes: BD_RS01595 [WP_011162936_1]

93. Phosphatidylglycerol phosphate phosphatase (periplasm, n-C14:0) (PGPP140pp)
   H2O + Phosphatidylglycerophosphate (ditetradecanoyl, n-C14:0) → Phosphatidylglycerol (ditetradecanoyl, n-C14:0) + Phosphate  (periplasm)
   Genes: BD_RS02340 [WP_011163090_1] or BD_RS11130 [WP_011164849_1]

94. Phosphatidylglycerol phosphate phosphatase (periplasm, n-C14:1) (PGPP141pp)
   H2O + Phosphatidylglycerophosphate (ditetradec-7-enoyl, n-C14:1) → Phosphatidylglycerol (ditetradec-7-enoyl, n-C14:1) + Phosphate  (periplasm)
   Genes: BD_RS02340 [WP_011163090_1] or BD_RS11130 [WP_011164849_1]

95. Phosphatidylglycerol phosphate phosphatase (periplasm, n-C16:0) (PGPP160pp), EC 3.1.3.27
   H2O + Phosphatidylglycerophosphate (dihexadecanoyl, n-C16:0) → Phosphatidylglycerol (dihexadecanoyl, n-C16:0) + Phosphate  (periplasm)
   Genes: BD_RS02340 [WP_011163090_1] or BD_RS11130 [WP_011164849_1]

96. Phosphatidylglycerol phosphate phosphatase (periplasm, n-C16:1) (PGPP161pp), EC 3.1.3.27
   H2O + Phosphatidylglycerophosphate (dihexadec-9-enoyl, n-C16:1) → Phosphatidylglycerol (dihexadec-9-enoyl, n-C16:1) + Phosphate  (periplasm)
   Genes: BD_RS02340 [WP_011163090_1] or BD_RS11130 [WP_011164849_1]

97. Phosphatidylglycerol phosphate phosphatase (periplasm, n-C18:0) (PGPP180pp), EC 3.1.3.27
   H2O + Phosphatidylglycerophosphate (dioctadecanoyl, n-C18:0) → Phosphatidylglycerol (dioctadecanoyl, n-C18:0) + Phosphate  (periplasm)
   Genes: BD_RS02340 [WP_011163090_1] or BD_RS11130 [WP_011164849_1]

98. Phosphatidylglycerol phosphate phosphatase (periplasm, n-C18:1) (PGPP181pp), EC 3.1.3.27
   H2O + Phosphatidylglycerophosphate (dioctadec-11-enoyl, n-C18:1) → Phosphatidylglycerol (dioctadec-11-enoyl, n-C18:1) + Phosphate  (periplasm)
   Genes: BD_RS02340 [WP_011163090_1] or BD_RS11130 [WP_011164849_1]

99. Phospholipase A2 (phosphatidylethanolamine, n-C12:0) (periplasm) (PLIPA2E120pp)
   H2O + Phosphatidylethanolamine (didodecanoyl, n-C12:0) → 1-Acyl-sn-glycero-3-phosphoethanolamine (n-C12:0) + Dodecanoate (n-C12:0) + H+  (periplasm)

100. Lysophospholipase L1 (2-acylglycerophosphoethanolamine, n-C12:0) (periplasm) (LPLIPAL1E120pp)
   1-Acyl-sn-glycero-3-phosphoethanolamine (n-C12:0) + H2O → Dodecanoate (n-C12:0) + Sn-Glycero-3-phosphoethanolamine + H+  (periplasm)
   Genes: BD_RS01595 [WP_011162936_1]

101. Phospholipase A2 (phosphatidylethanolamine, n-C14:0) (periplasm) (PLIPA2E140pp)
   H2O + Phosphatidylethanolamine (ditetradecanoyl, n-C14:0) → 1-Acyl-sn-glycero-3-phosphoethanolamine (n-C14:0) + H+ + Tetradecanoate (n-C14:0)  (periplasm)

102. Lysophospholipase L1 (2-acylglycerophosphoethanolamine, n-C14:0) (periplasm) (LPLIPAL1E140pp)
   1-Acyl-sn-glycero-3-phosphoethanolamine (n-C14:0) + H2O → Sn-Glycero-3-phosphoethanolamine + H+ + Tetradecanoate (n-C14:0)  (periplasm)
   Genes: BD_RS01595 [WP_011162936_1]

103. Phospholipase A2 (phosphatidylethanolamine, n-C14:1) (periplasm) (PLIPA2E141pp)
   H2O + Phosphatidylethanolamine (ditetradec-7-enoyl, n-C14:1) → 1-Acyl-sn-glycero-3-phosphoethanolamine (n-C14:1) + H+ + Tetradecenoate (n-C14:1)  (periplasm)

104. Lysophospholipase L1 (2-acylglycerophosphoethanolamine, n-C14:1) (periplasm) (LPLIPAL1E141pp)
   1-Acyl-sn-glycero-3-phosphoethanolamine (n-C14:1) + H2O → Sn-Glycero-3-phosphoethanolamine + H+ + Tetradecenoate (n-C14:1)  (periplasm)
   Genes: BD_RS01595 [WP_011162936_1]

105. Phospholipase A2 (phosphatidylethanolamine, n-C16:0) (periplasm) (PLIPA2E160pp)
   H2O + Phosphatidylethanolamine (dihexadecanoyl, n-C16:0) → 1-Acyl-sn-glycero-3-phosphoethanolamine (n-C16:0) + H+ + Hexadecanoate (n-C16:0)  (periplasm)

106. Lysophospholipase L1 (2-acylglycerophosphoethanolamine, n-C16:0) (periplasm) (LPLIPAL1E160pp)
   1-Acyl-sn-glycero-3-phosphoethanolamine (n-C16:0) + H2O → Sn-Glycero-3-phosphoethanolamine + H+ + Hexadecanoate (n-C16:0)  (periplasm)
   Genes: BD_RS01595 [WP_011162936_1]

107. Phospholipase A2 (phosphatidylethanolamine, n-C16:1) (periplasm) (PLIPA2E161pp)
   H2O + Phosphatidylethanolamine (dihexadec-9enoyl, n-C16:1) → 1-Acyl-sn-glycero-3-phosphoethanolamine (n-C16:1) + H+ + Hexadecenoate (n-C16:1)  (periplasm)

108. Lysophospholipase L1 (2-acylglycerophosphoethanolamine, n-C16:1) (periplasm) (LPLIPAL1E161pp)
   1-Acyl-sn-glycero-3-phosphoethanolamine (n-C16:1) + H2O → Sn-Glycero-3-phosphoethanolamine + H+ + Hexadecenoate (n-C16:1)  (periplasm)
   Genes: BD_RS01595 [WP_011162936_1]

109. Phospholipase A2 (phosphatidylethanolamine, n-C18:0) (periplasm) (PLIPA2E180pp)
   H2O + Phosphatidylethanolamine (dioctadecanoyl, n-C18:0) → 1-Acyl-sn-glycero-3-phosphoethanolamine (n-C18:0) + H+ + Octadecanoate (n-C18:0)  (periplasm)

110. Lysophospholipase L1 (2-acylglycerophosphoethanolamine, n-C18:0) (periplasm) (LPLIPAL1E180pp)
   1-Acyl-sn-glycero-3-phosphoethanolamine (n-C18:0) + H2O → Sn-Glycero-3-phosphoethanolamine + H+ + Octadecanoate (n-C18:0)  (periplasm)
   Genes: BD_RS01595 [WP_011162936_1]

111. Phospholipase A2 (phosphatidylethanolamine, n-C18:1) (periplasm) (PLIPA2E181pp)
   H2O + Phosphatidylethanolamine (dioctadec-11-enoyl, n-C18:1) → 1-Acyl-sn-glycero-3-phosphoethanolamine (n-C18:1) + H+ + Octadecenoate (n-C18:1)  (periplasm)

112. Lysophospholipase L1 (2-acylglycerophosphoethanolamine, n-C18:1) (periplasm) (LPLIPAL1E181pp)
   1-Acyl-sn-glycero-3-phosphoethanolamine (n-C18:1) + H2O → Sn-Glycero-3-phosphoethanolamine + H+ + Octadecenoate (n-C18:1)  (periplasm)
   Genes: BD_RS01595 [WP_011162936_1]

Genes: BD_RS13245, BD_RS08410, BD_RS01630, BD_RS02370, WP_011163032.1, BD_RS10940, BD_RS13240, WP_011166089.1, BD_RS00960, WP_011163879.1, BD_RS10050, BD_RS12890, BD_RS01595, BD_RS11130, BD_RS02340, pgsA, WP_011164316.1, pssA, BD_RS05705